AGORA2 Lactobacillus gasseri ATCC 33323: Pyrimidine catabolism
Organism: Lactobacillus gasseri ATCC 33323
8 reactions and 4 genes.
Reactions are grouped by the subsystem they have in other AGORA2 strains.

1. dCMP deaminase irreversible
   dCMP + H2O + H+ -> dUMP + Ammonium  (cytoplasm)
   Genes: 324831.17.peg.199

2. 5-Nucleotidase (dUMP), EC 3.1.3.5, 3.1.3.89
   dUMP + H2O -> Deoxyuridine + phosphate  (cytoplasm)
   Genes: 324831.17.peg.1062

3. DUTP Diphosphatase, EC 3.6.1.-, 3.6.1.23, 3.6.1.9
   dUTP + H2O -> dUMP + H+ + Diphosphate  (cytoplasm)
   Genes: 324831.17.peg.328

4. 5-Nucleotidase (UMP), EC 3.1.3.5
   H2O + UMP -> phosphate + Uridine  (cytoplasm)
   Genes: 324831.17.peg.1062

5. Pyrimidine-Nucleoside Phosphorylase (Uracil), EC 2.4.2.2, 2.4.2.3
   phosphate + Uridine <-> alpha-D-Ribose 1-phosphate + uracil  (cytoplasm)
   Genes: 324831.17.peg.1037

6. 5-Nucleotidase (dCMP), EC 3.1.3.5, 3.1.3.89
   dCMP + H2O -> Deoxycytidine + phosphate  (cytoplasm)
   Genes: 324831.17.peg.1062

7. 5-Nucleotidase (CMP), EC 3.1.3.5, 3.1.3.91
   CMP + H2O -> Cytidine + phosphate  (cytoplasm)
   Genes: 324831.17.peg.1062

8. 5-Nucleotidase (dTMP), EC 3.1.3.35, 3.1.3.5, 3.1.3.89
   dTMP + H2O -> phosphate + Thymidine  (cytoplasm)
   Genes: 324831.17.peg.1062